AGORA 1.03 Adlercreutzia equolifaciens DSM 19450: Lipopolysaccharide biosynthesis
Organism: Adlercreutzia equolifaciens DSM 19450
29 reactions.

1. 3-Deoxy-D-manno-octulosonate synthase
   D-Arabinose + pyruvate => 3-Deoxy-D-manno-2-octulosonate  (cytosol)

2. 3-deoxy-manno-octulosonate cytidylyltransferase, EC 2.7.7.38
   CTP + 3-Deoxy-D-manno-2-octulosonate => CMP-3-deoxy-D-manno-octulosonate + Diphosphate  (cytosol)

3. 3-deoxy-D-manno-octulosonic acid transferase
   CMP-3-deoxy-D-manno-octulosonate + KDO-lipid IV(A) <=> CMP + H+ + KDO(2)-lipid IV(A)  (cytosol)

4. Endotoxin Synthesis (lauroyl transferase), EC 2.3.1.241
   Dodecanoyl-ACP (n-C12:0ACP) + KDO(2)-lipid IV(A) => acyl carrier protein + KDO(2)-lipid IV(A) with laurate  (cytosol)

5. Endotoxin Synthesis (myristoyl transferase), EC 2.3.1.243
   KDO(2)-lipid IV(A) with laurate + Myristoyl-ACP (n-C14:0ACP) => acyl carrier protein + KDO(2)-lipid (A)  (cytosol)

6. heptosyltransferase I (LPS core synthesis), EC 2.4
   ADP-L-glycero-D-manno-heptose + KDO(2)-lipid (A) => ADP + H+ + heptosyl-kdo2-lipidA  (cytosol)

7. heptosyltransferase II (LPS core synthesis), EC 2
   ADP-L-glycero-D-manno-heptose + heptosyl-kdo2-lipidA => ADP + H+ + heptosyl-heptosyl-kdo2-lipidA  (cytosol)

8. LPS heptose kinase I (LPS core synthesis)
   ATP + heptosyl-heptosyl-kdo2-lipidA => ADP + H+ + phospho-heptosyl-heptosyl-kdo2-lipidA  (cytosol)

9. heptosyltransferase III (LPS core synthesis)
   ADP-L-glycero-D-manno-heptose + phospho-heptosyl-heptosyl-kdo2-lipidA => ADP + H+ + heptosyl-phospho-heptosyl-heptosyl-kdo2-lipidA  (cytosol)

10. LPS heptose kinase II (LPS core synthesis)
   ATP + heptosyl-phospho-heptosyl-heptosyl-kdo2-lipidA => ADP + H+ + phospho-heptosyl-phospho-heptosyl-heptosyl-kdo2-lipidA  (cytosol)

11. 3-deoxy-D-manno-octulosonic acid transferase III (LPS core biosynthesis)
   CMP-3-deoxy-D-manno-octulosonate + phospho-heptosyl-phospho-heptosyl-heptosyl-kdo2-lipidA => CMP + H+ + kdo-phospho-heptosyl-phospho-heptosyl-heptosyl-kdo2-lipidA  (cytosol)

12. rhamnosyltransferase I (LPS core biosynthesis)
   dTDP-L-rhamnose + kdo-phospho-heptosyl-phospho-heptosyl-heptosyl-kdo2-lipidA => dTDP + H+ + inner core oligosaccharide lipid A (E coli)  (cytosol)

13. glucosyltransferase I (LPS core synthesis)
   inner core oligosaccharide lipid A (E coli) + UDPglucose => glucosyl-inner core oligosaccharide lipid A + H+ + UDP  (cytosol)

14. galactosyltransferase I (LPS core synthesis)
   glucosyl-inner core oligosaccharide lipid A + UDPglucose => galactosyl-glucosyl-inner core oligosaccharide lipid A + H+ + UDP  (cytosol)

15. glucosyltransferase II (LPS core synthesis)
   galactosyl-glucosyl-inner core oligosaccharide lipid A + UDPglucose => glucosyl-galactosyl-glucosyl-inner core oligosaccharide lipid A + H+ + UDP  (cytosol)

16. glucosyltransferase III (LPS core synthesis)
   glucosyl-galactosyl-glucosyl-inner core oligosaccharide lipid A + UDPglucose => glucosyl-glucosyl-galactosyl-glucosyl-inner core oligosaccharide lipid A + H+ + UDP  (cytosol)

17. heptosyltransferase IV (LPS core synthesis), EC 2.4.1.56
   ADP-L-glycero-D-manno-heptose + glucosyl-glucosyl-galactosyl-glucosyl-inner core oligosaccharide lipid A => ADP + core oligosaccharide lipid A + H+  (cytosol)

18. 3-deoxy-D-manno-octulosonic acid transferase, EC 2.4.99.12
   CMP-3-deoxy-D-manno-octulosonate + 2,3,23-Tetrakis(beta-hydroxymyristoyl)-D-glucosaminyl-1,6-beta-D-glucosamine 1,4-bisphosphate => CMP + H+ + KDO-lipid IV(A)  (cytosol)

19. sedoheptulose 7-phosphate isomerase (reversible)
   Sedoheptulose 7-phosphate <=> D-Glycero-D-manno-heptose 7-phosphate  (cytosol)

20. D-glycero-D-manno-heptose 7-phosphate kinase
   ATP + D-Glycero-D-manno-heptose 7-phosphate => ADP + D-Glycero-D-manno-heptose 1,7-bisphosphate + H+  (cytosol)

21. D-glycero-D-manno-heptose 1,7-bisphosphate phosphatase
   D-Glycero-D-manno-heptose 1,7-bisphosphate + H2O => D-Glycero-D-manno-heptose 1-phosphate + phosphate  (cytosol)

22. D-glycero-D-manno-hepose 1-phosphate adenyltransferase, EC 2.7.7.70
   ATP + D-Glycero-D-manno-heptose 1-phosphate + H+ => ADP-D-glycero-D-manno-heptose + Diphosphate  (cytosol)

23. ADP-D-glycero-D-manno-heptose epimerase, EC 5.1.3.20
   ADP-D-glycero-D-manno-heptose => ADP-L-glycero-D-manno-heptose  (cytosol)

24. dTDP-4-dehydrorhamnose reductase, reversible
   dTDP-4-dehydro-6-deoxy-L-mannose(2-) + H+ + NADPH <=> dTDP-L-rhamnose + NADP+  (cytosol)

25. UDP-3-O-acetylglucosamine deacetylase, EC 3.5.1.108
   H2O + UDP-3-O-(3-hydroxytetradecanoyl)-N-acetylglucosamine => acetate + UDP-3-O-(3-hydroxytetradecanoyl)-D-glucosamine  (cytosol)

26. UDP-3-O-(3-hydroxymyristoyl)glucosamine acyltransferase, EC 2.3.1.191
   (R)-3-Hydroxytetradecanoyl-[acyl-carrier protein] + UDP-3-O-(3-hydroxytetradecanoyl)-D-glucosamine => acyl carrier protein + H+ + UDP-2,3-bis(3-hydroxytetradecanoyl)glucosamine  (cytosol)

27. Lipid A disaccaride synthase, EC 2.4.1.182
   2,3-Bis(3-hydroxytetradecanoyl)-beta-D-glucosaminyl 1-phosphate + UDP-2,3-bis(3-hydroxytetradecanoyl)glucosamine => H+ + Lipid A Disaccharide + UDP  (cytosol)

28. Tetraacyldisaccharide 4kinase, EC 2.7.1.130
   ATP + Lipid A Disaccharide => ADP + H+ + 2,3,23-Tetrakis(beta-hydroxymyristoyl)-D-glucosaminyl-1,6-beta-D-glucosamine 1,4-bisphosphate  (cytosol)

29. UDP-sugar hydrolase, EC 3.6.1.54
   H2O + UDP-2,3-bis(3-hydroxytetradecanoyl)glucosamine => 2 H+ + 2,3-Bis(3-hydroxytetradecanoyl)-beta-D-glucosaminyl 1-phosphate + UMP  (cytosol)